One subsystem of Genome-scale model of Yarrowia lipolytica W29 (yhong075-sketch/iyali26_gem), a genome-scale metabolic model of Yarrowia lipolytica: 29 reactions and 17 genes.

1. glutathione transport, EC 7.4.2.10
   glutathione [cytoplasm] -> glutathione [vacuole]
   Genes: COBRAProtein774 [YALI1E30173g] or YALI1_D31719g [YALI1D31719g] or YALI1_A20558g [YALI1A20558g] or YALI1_A17289g [YALI1A17289g] or YALI1_C25190g [YALI1C25190g] or COBRAProtein773 [YALI1E10951g] or YALI1_F39426g [YALI1F39426g] or COBRAProtein601 [YALI1E30014g] or YALI1_F15961g [YALI1F15961g]
   MetaNetX MNXR100448 Closed in the default model.

2. glycogen vacuolar 'transport' via autophagy
   glycogen [cytoplasm] -> glycogen [vacuole]
   MetaNetX MNXR145031 Closed in the default model.

3. glucose transport, vacuolar
   D-glucose [cytoplasm] -> D-glucose [vacuole]
   Rhea 60376, 60377; MetaNetX MNXR198836 Closed in the default model.

4. phosphate transport
   phosphate [cytoplasm] -> phosphate [vacuole]
   Rhea 32823, 32824; MetaNetX MNXR146072 Closed in the default model.

5. trehalose vacuolar transport
   trehalose [cytoplasm] -> trehalose [vacuole]
   MetaNetX MNXR188932 Closed in the default model.

6. water diffusion
   H2O [cytoplasm] -> H2O [vacuole] Closed in the default model.

7. Ala-Gly transport via proton antiport
   Ala-Gly [cytoplasm] <-> Ala-Gly [vacuole]

8. L-alanine transport (vacuole)
   L-alanine [cytoplasm] <-> L-alanine [vacuole]
   Rhea 70719, 70720; MetaNetX MNXR95706

9. L-asparagine transport
   L-asparagine [cytoplasm] + H+_p+1 [vacuole] -> H+_p+1 [cytoplasm] + L-asparagine [vacuole]
   Genes: YALI1_F37658g [YALI1F37658g] Closed in the default model.

10. L-aspartate transport
   H+_p+1 [vacuole] + L-asparagine [vacuole] -> H+_p+1 [cytoplasm] + L-asparagine [cytoplasm]
   Genes: COBRAProtein791 [YALI1E13514g] Closed in the default model.

11. spermidine transport
   spermidine [cytoplasm] + H+_p+1 [vacuole] + 2 H+_p+1 [cytoplasm] -> spermidine [vacuole]
   Genes: YALI1_A15624g [YALI1A15624g] or YALI1_F10342g [YALI1F10342g]
   MetaNetX MNXR104496 Closed in the default model.

12. H+ diffusion
   H+_p+1 [cytoplasm] -> H+_p+1 [vacuole]
   MetaNetX MNXR02 Closed in the default model.

13. L-aspartate transport
   H+_p+1 [vacuole] + L-aspartate [vacuole] -> H+_p+1 [cytoplasm] + L-aspartate [cytoplasm]
   Genes: YALI1_D14670g [YALI1D14670g]
   MetaNetX MNXR96106 Closed in the default model.

14. Gly-Asp transport via proton antiport
   H+_p+1 [cytoplasm] + Gly-Asp [cytoplasm] <-> H+_p+1 [vacuole] + Gly-Asp [vacuole]

15. L-glutamate transport
   H+_p+1 [vacuole] + L-glutamate [vacuole] -> H+_p+1 [cytoplasm] + L-glutamate [cytoplasm]
   Genes: YALI1_D14670g [YALI1D14670g]
   Rhea 70955, 70956; MetaNetX MNXR100300 Closed in the default model.

16. Gly-glu transport via proton antiport
   H+_p+1 [cytoplasm] + Gly_Glu [cytoplasm] <-> H+_p+1 [vacuole] + Gly_Glu [vacuole]

17. L-glutamine transport
   L-glutamine [cytoplasm] + H+_p+1 [vacuole] -> H+_p+1 [cytoplasm] + L-glutamine [vacuole]
   Genes: YALI1_F37658g [YALI1F37658g] Closed in the default model.

18. L-glutamine transport
   H+_p+1 [vacuole] + L-glutamine [vacuole] -> H+_p+1 [cytoplasm] + L-glutamine [cytoplasm]
   Genes: COBRAProtein791 [YALI1E13514g] Closed in the default model.

19. Glycine transport (vacuole)
   H+_p+1 [cytoplasm] + L-glycine [cytoplasm] <-> H+_p+1 [vacuole] + L-glycine [vacuole]

20. L-isoleucine transport
   L-isoleucine [cytoplasm] + H+_p+1 [vacuole] -> H+_p+1 [cytoplasm] + L-isoleucine [vacuole]
   Genes: YALI1_F37658g [YALI1F37658g]

21. L-isoleucine transport
   H+_p+1 [vacuole] + L-isoleucine [vacuole] -> H+_p+1 [cytoplasm] + L-isoleucine [cytoplasm]
   Genes: COBRAProtein795 [YALI1C04798g] or COBRAProtein791 [YALI1E13514g] Closed in the default model.

22. proline transport (vacuole)
   H+_p+1 [cytoplasm] + L-proline [cytoplasm] <-> H+_p+1 [vacuole] + L-proline [vacuole]

23. L-leucine transport, vacuoluar
   L-leucine [cytoplasm] + H+_p+1 [vacuole] -> H+_p+1 [cytoplasm] + L-leucine [vacuole]
   Genes: YALI1_F37658g [YALI1F37658g] Closed in the default model.

24. L-leucine transport, vacuoluar
   H+_p+1 [vacuole] + L-leucine [vacuole] -> H+_p+1 [cytoplasm] + L-leucine [cytoplasm]
   Genes: COBRAProtein791 [YALI1E13514g] or COBRAProtein795 [YALI1C04798g] Closed in the default model.

25. L-tyrosine transport
   L-tyrosine [cytoplasm] + H+_p+1 [vacuole] -> H+_p+1 [cytoplasm] + L-tyrosine [vacuole]
   Genes: YALI1_E21478g [YALI1E21478g] or YALI1_F37658g [YALI1F37658g]
   Rhea 68572, 68573; MetaNetX MNXR105005 Closed in the default model.

26. L-tyrosine transport
   H+_p+1 [vacuole] + L-tyrosine [vacuole] -> H+_p+1 [cytoplasm] + L-tyrosine [cytoplasm]
   Genes: COBRAProtein791 [YALI1E13514g] or COBRAProtein795 [YALI1C04798g]
   Rhea 68572, 68573; MetaNetX MNXR105003 Closed in the default model.

27. putrescine transport
   putrescine [cytoplasm] + H+_p+1 [vacuole] -> H+_p+1 [cytoplasm] + putrescine [vacuole]
   Genes: YALI1_A15624g [YALI1A15624g] or YALI1_F10342g [YALI1F10342g] Closed in the default model.

28. spermine transport
   spermine [cytoplasm] + H+_p+1 [vacuole] -> H+_p+1 [cytoplasm] + spermine [vacuole]
   Genes: YALI1_B27564g [YALI1B27564g] or YALI1_A15624g [YALI1A15624g] or YALI1_F10342g [YALI1F10342g]
   MetaNetX MNXR104501 Closed in the default model.

29. cytosol nonspecific dipeptidase
   H2O + Gly_Glu -> L-glutamate + L-glycine  (vacuole)

Subsystem: Transport, vacuole